Base excision repair - Brucella suis bv. 2 Bs143CITA
KEGG pathway bsui03410
Organism: Brucella suis bv. 2 Bs143CITA (Prokaryotes > Bacteria > Alphaproteobacteria > Brucella)
Derived from the reference map by orthology, which does not show that the pathway is active here.
Class: Genetic Information Processing > Replication and repair

Genes
BSSP1_I0835: Exodeoxyribonuclease III [K01142; EC 3.1.11.2]
BSSP1_I1804: Exodeoxyribonuclease III [K01142; EC 3.1.11.2]
tag (BSSP1_II0146): DNA-3-methyladenine glycosylase [K01246; EC 3.2.2.20]
BSSP1_II1088: DNA-3-methyladenine glycosylase II [K01247; EC 3.2.2.21]
ligA (BSSP1_I1438): DNA ligase [K01972; EC 6.5.1.2]
polA (BSSP1_I0120): DNA polymerase I [K02335; EC 2.7.7.7]
BSSP1_I1213: A/G-specific adenine glycosylase [K03575; EC 3.2.2.31]
BSSP1_I0427: Single-stranded-DNA-specific exonuclease RecJ [K07462; EC 3.1.-.-]
BSSP1_I1982: Formamidopyrimidine-DNA glycosylase [K10563; EC 3.2.2.23, 4.2.99.18]
BSSP1_I1983: Formamidopyrimidine-DNA glycosylase [K10563; EC 3.2.2.23, 4.2.99.18]
BSSP1_I0163: Endonuclease III [K10773; EC 3.2.2.-, 4.2.99.18]
BSSP1_I1059: Uracil-DNA glycosylase, family 5 [K21929; EC 3.2.2.27]
BSSP1_I1086: Uracil-DNA glycosylase, family 4 [K21929; EC 3.2.2.27]
